Glutamate metabolism in Escherichia coli (genome 562.61462)
Subsystem of BiGGr 562_61462, a genome-scale metabolic model of Escherichia coli (genome 562.61462). It holds 4 reactions and 6 genes.
The model file names no subsystems; reactions are grouped by the subsystem or pathway that their identifiers have in BiGG, VMH, KEGG or MetaCyc, so a group may be only a fragment of its pathway.

1. glutaminase (GLUNpp), EC 1.4.1.13, 1.4.7.1, 3.5.1.2
   L-glutamine + H2O -> L-glutamate(1-) + ammonium  (periplasm)
   Genes: NKLFFJBJ_03394

2. Glutamate Decarboxylase (GLUDC), EC 4.1.1.15
   L-glutamate(1-) + hydron -> gamma-aminobutyric acid + CO2  (cytosol)
   Genes: NKLFFJBJ_04019 or NKLFFJBJ_01837

3. glutamate synthase (NADPH) (GLUSy), EC 1.4.1.13
   2-oxoglutarate(2-) + L-glutamine + hydron + NADPH(4-) -> 2 L-glutamate(1-) + NADP(3-)  (cytosol)
   Genes: NKLFFJBJ_03686 and NKLFFJBJ_03684

4. glutamine synthetase (GLNS), EC 6.3.1.2
   ATP(4-) + L-glutamate(1-) + ammonium -> ADP(3-) + L-glutamine + hydron + phosphate  (cytosol)
   Genes: NKLFFJBJ_04418